# Cardiolipin Biosynthesis CL(i-15:0/i-15:0/18:0/21:0) (PW539276)

Organism: Mus musculus
Category: Metabolic
Propagated by homology from PW450853

## Description
Cardiolipin (CL) is an important component of the inner mitochondrial membrane where it constitutes about 20% of the total lipid composition. It is essential for the optimal function of numerous enzymes that are involved in mitochondrial energy metabolism (Wikipedia). Cardiolipin biosynthesis occurs mainly in the mitochondria, but there also exists an alternative synthesis route for CDP-diacylglycerol that takes place in the endoplasmic reticulum. This second route may supplement this pathway. All membrane-localized enzymes are coloured dark green in the image. First, dihydroxyacetone phosphate (or glycerone phosphate) from glycolysis is used by the cytosolic enzyme glycerol-3-phosphate dehydrogenase [NAD(+)] to synthesize sn-glycerol 3-phosphate. Second, the mitochondrial outer membrane enzyme glycerol-3-phosphate acyltransferase esterifies an acyl-group to the sn-1 position of sn-glycerol 3-phosphate to form 1-acyl-sn-glycerol 3-phosphate (lysophosphatidic acid or LPA). Third, the enzyme 1-acyl-sn-glycerol-3-phosphate acyltransferase converts LPA into phosphatidic acid (PA or 1,2-diacyl-sn-glycerol 3-phosphate) by esterifying an acyl-group to the sn-2 position of the glycerol backbone. PA is then transferred to the inner mitochondrial membrane to continue cardiolipin synthesis. Fourth, magnesium-dependent phosphatidate cytidylyltransferase catalyzes the conversion of PA into CDP-diacylglycerol. Fifth, CDP-diacylglycerol--glycerol-3-phosphate 3-phosphatidyltransferase synthesizes phosphatidylglycerophosphate (PGP). Sixth, phosphatidylglycerophosphatase and protein-tyrosine phosphatase dephosphorylates PGP to form phosphatidylglycerol (PG). Last, cardiolipin synthase catalyzes the synthesis of cardiolipin by transferring a phosphatidyl group from a second CDP-diacylglycerol to PG. It requires a divalent metal cation cofactor.

## Reactions among these elements
1. Dihydroxyacetone phosphate + NADH => Glycerol 3-phosphate + NAD; catalysed by Glycerol-3-phosphate dehydrogenase [NAD(+)], cytoplasmic (Gpd1)
2. Isopentadecanoyl-CoA + Glycerol 3-phosphate => Coenzyme A + LysoPA(i-15:0/0:0); catalysed by Glycerol-3-phosphate acyltransferase

## Proteins
Glycerol-3-phosphate dehydrogenase [NAD(+)], cytoplasmic (Gpd1, P13707); Glycerol-3-phosphate dehydrogenase [NAD(+)], cytoplasmic (Gpd1, Q5DTS5); 1-Acyl-sn-glycerol-3-phosphate acyltransferase epsilon (Agpat5, Q9D1E8); 1-acyl-sn-glycerol-3-phosphate acyltransferase epsilon (Agpat5, Q8CGN6); Phosphatidate cytidylyltransferase 2 (Cds2, Q99L43); Phosphatidate cytidylyltransferase 2 (Cds2, Q6NSU1); CDP-diacylglycerol--glycerol-3-phosphate 3-phosphatidyltransferase, mitochondrial (Pgs1, Q8BHF7); CDP-diacylglycerol--glycerol-3-phosphate 3-phosphatidyltransferase, mitochondrial (Pgs1, Q8R4R7); Phosphatidylglycerophosphatase and protein-tyrosine phosphatase 1 (Ptpmt1, Q66GT5); Phosphatidylglycerophosphatase and protein-tyrosine phosphatase 1 (Ptpmt1, Q9D622); Glycerol-3-phosphate acyltransferase; Cardiolipin synthase

## Genes in the diagram
Gpam, Crls1

## Metabolites
CDP-DG(i-15:0/i-15:0); Coenzyme A; Cytidine monophosphate; Cytidine triphosphate; Dihydroxyacetone phosphate; Glycerol 3-phosphate; Hydrogen Ion; Isopentadecanoyl-CoA; LysoPA(i-15:0/0:0); NAD; NADH; PA(i-15:0/i-15:0); PG(16:0/16:0); Phosphate; Pyrophosphate; Water